Vitamins and Cofactor Biosynthesis in an organism or community that the file does not name
Subsystem of SRR9206330.asm1 (Gibbons-Lab/2021_microbiome_course_data), a genome-scale metabolic model of an organism or community that the file does not name. It holds 7 reactions and 4 genes.
The model file names no subsystems; reactions are grouped by the subsystem or pathway that their identifiers have in BiGG, VMH, KEGG or MetaCyc, so a group may be only a fragment of its pathway.

1. Adenosylcobinamide-phosphate synthase, EC 6.3.1.10
   Adenosyl-cobyric acid + 1-Aminopropan-2-ol + ATP → Adenosyl cobinamide + ADP + H+ + Phosphate  (cytosol)
   Genes: k141_12_112
   KEGG R07302; MetaNetX MNXR95438

2. Adenosylcobinamide-phosphate synthase, EC 6.3.1.10
   Adenosyl-cobyric acid + D-1-Aminopropan-2-ol O-phosphate + ATP → Adenosyl cobinamide phosphate + ADP + H+ + Phosphate  (cytosol)
   Genes: k141_12_112
   Rhea 21896, 21897; KEGG R06529; MetaNetX MNXR95439

3. Hydroxymethylpyrimidine kinase (CTP)
   4-Amino-5-hydroxymethyl-2-methylpyrimidine + CTP → 4-Amino-2-methyl-5-phosphomethylpyrimidine + CDP + H+  (cytosol)
   Genes: k141_127_43
   MetaNetX MNXR143165

4. Hydroxymethylpyrimidine kinase (UTP)
   4-Amino-5-hydroxymethyl-2-methylpyrimidine + UTP → 4-Amino-2-methyl-5-phosphomethylpyrimidine + H+ + UDP  (cytosol)
   Genes: k141_127_43
   MetaNetX MNXR143166

5. Hydroxymethylpyrimidine kinase (GTP)
   4-Amino-5-hydroxymethyl-2-methylpyrimidine + GTP → 4-Amino-2-methyl-5-phosphomethylpyrimidine + GDP + H+  (cytosol)
   Genes: k141_127_43
   MetaNetX MNXR143167

6. 5,10-methylenetetrahydrofolate reductase (FADH2), EC 1.7.99.5
   FADH2 + H+ + 5,10-Methylenetetrahydrofolate → 5-Methyltetrahydrofolate + FAD  (cytosol)
   Genes: k141_239_33
   MetaNetX MNXR101753

7. Phosphopantothenate-cysteine ligase, EC 6.3.2.5
   D-4'-Phosphopantothenate + CTP + L-Cysteine → N-((R)-4-Phosphopantothenoyl)-L-cysteine + CDP + H+ + Phosphate  (cytosol)
   Genes: k141_12_20
   MetaNetX MNXR103118